modelPP_EST (edkerk/pcSecYeastSpecies): Reactions with no subsystem (part 56 of 129)
Organism: Komagataella phaffii GS115
18090 reactions and 849 genes.

reaction | equation | compartment | EC | gene rule | PMID
r_PAS_chr1-1_0414_subunit_degradation | 275 H2O + 275 ATP + PAS_chr1-1_0414_subunit → 275 H+ + 275 Phosphate + 10 L-Glutamine + 20 L-Glutamate + 275 ADP + 2 L-Methionine + 13 L-Serine + 15 L-Alanine + 10 L-Aspartate + 4 Glycine + 11 L-Asparagine + 20 L-Arginine + 4 L-Phenylalanine + 42 L-Lysine + 2 L-Tyrosine + 8 L-Threonine + 16 L-Leucine + 4 L-Histidine + 14 L-Valine + 8 L-Proline + 10 L-Isoleucine | cytoplasm | - | - | -
r_PAS_chr1-1_0443_subunit_degradation | 3322 H2O + 3322 ATP + PAS_chr1-1_0443_subunit → 3322 H+ + 3322 Phosphate + 118 L-Glutamine + 190 L-Glutamate + 3322 ADP + 52 L-Methionine + 222 L-Serine + 142 L-Alanine + 134 L-Aspartate + 65 Glycine + 119 L-Asparagine + 121 L-Arginine + 20 L-Tryptophan + 125 L-Phenylalanine + 165 L-Lysine + 93 L-Tyrosine + 123 L-Threonine + 41 L-Cysteine + 356 L-Leucine + 66 L-Histidine + 163 L-Valine + 71 L-Proline + 171 L-Isoleucine | cytoplasm | - | - | -
r_PAS_chr1-3_0056_subunit_degradation | 165 H2O + 165 ATP + PAS_chr1-3_0056_subunit → 165 H+ + 165 Phosphate + 6 L-Glutamine + 16 L-Glutamate + 165 ADP + 5 L-Methionine + 9 L-Serine + 5 L-Alanine + 5 L-Aspartate + 5 Glycine + 5 L-Asparagine + 17 L-Arginine + 2 L-Tryptophan + 25 L-Lysine + 2 L-Tyrosine + 4 L-Threonine + 9 L-Leucine + L-Histidine + 4 L-Valine + 2 L-Proline + 6 L-Isoleucine | cytoplasm | - | - | -
r_PAS_chr1-3_0110_subunit_degradation | 624 H2O + 624 ATP + PAS_chr1-3_0110_subunit → 624 H+ + 624 Phosphate + 29 L-Glutamine + 30 L-Glutamate + 624 ADP + 4 L-Methionine + 50 L-Serine + 35 L-Alanine + 29 L-Aspartate + 30 Glycine + 19 L-Asparagine + 20 L-Arginine + 4 L-Tryptophan + 15 L-Phenylalanine + 22 L-Lysine + 12 L-Tyrosine + 26 L-Threonine + 7 L-Cysteine + 55 L-Leucine + 14 L-Histidine + 36 L-Valine + 19 L-Proline + 25 L-Isoleucine | cytoplasm | - | - | -
r_PAS_chr1-3_0112_subunit_degradation | 278 H2O + 278 ATP + PAS_chr1-3_0112_subunit → 278 H+ + 278 Phosphate + 6 L-Glutamine + 24 L-Glutamate + 278 ADP + 5 L-Methionine + 8 L-Serine + 14 L-Alanine + 13 L-Aspartate + 14 Glycine + 8 L-Asparagine + 15 L-Arginine + 8 L-Phenylalanine + 44 L-Lysine + 10 L-Threonine + 2 L-Cysteine + 16 L-Leucine + 4 L-Histidine + 8 L-Valine + 5 L-Proline + 11 L-Isoleucine | cytoplasm | - | - | -
r_PAS_chr1-3_0123_subunit_degradation | 375 H2O + 375 ATP + PAS_chr1-3_0123_subunit → 375 H+ + 375 Phosphate + 19 L-Glutamine + 28 L-Glutamate + 375 ADP + 4 L-Methionine + 31 L-Serine + 11 L-Alanine + 25 L-Aspartate + 8 Glycine + 10 L-Asparagine + 24 L-Arginine + 13 L-Phenylalanine + 45 L-Lysine + 6 L-Tyrosine + 9 L-Threonine + 24 L-Leucine + 4 L-Histidine + 10 L-Valine + 8 L-Proline + 11 L-Isoleucine | cytoplasm | - | - | -
r_PAS_chr1-3_0188_subunit_degradation | 585 H2O + 585 ATP + PAS_chr1-3_0188_subunit → 585 H+ + 585 Phosphate + 14 L-Glutamine + 27 L-Glutamate + 585 ADP + 6 L-Methionine + 59 L-Serine + 30 L-Alanine + 30 L-Aspartate + 25 Glycine + 24 L-Asparagine + 21 L-Arginine + 7 L-Tryptophan + 16 L-Phenylalanine + 25 L-Lysine + 8 L-Tyrosine + 24 L-Threonine + 2 L-Cysteine + 38 L-Leucine + 13 L-Histidine + 29 L-Valine + 19 L-Proline + 34 L-Isoleucine | cytoplasm | - | - | -
r_PAS_chr1-3_0228_subunit_degradation | 370 H2O + 370 ATP + PAS_chr1-3_0228_subunit → 370 H+ + 370 Phosphate + 12 L-Glutamine + 30 L-Glutamate + 370 ADP + 5 L-Methionine + 15 L-Serine + 22 L-Alanine + 14 L-Aspartate + 18 Glycine + 13 L-Asparagine + 24 L-Arginine + 5 L-Tryptophan + 7 L-Phenylalanine + 49 L-Lysine + 15 L-Threonine + L-Cysteine + 23 L-Leucine + 5 L-Histidine + 12 L-Valine + 5 L-Proline + 11 L-Isoleucine | cytoplasm | - | - | -
r_PAS_chr1-3_0272_subunit_degradation | 798 H2O + 798 ATP + PAS_chr1-3_0272_subunit → 798 H+ + 798 Phosphate + 26 L-Glutamine + 39 L-Glutamate + 798 ADP + 14 L-Methionine + 48 L-Serine + 38 L-Alanine + 45 L-Aspartate + 29 Glycine + 22 L-Asparagine + 37 L-Arginine + 6 L-Tryptophan + 21 L-Phenylalanine + 51 L-Lysine + 21 L-Tyrosine + 32 L-Threonine + 3 L-Cysteine + 75 L-Leucine + 10 L-Histidine + 40 L-Valine + 21 L-Proline + 37 L-Isoleucine | cytoplasm | - | - | -
r_PAS_chr1-4_0211_subunit_degradation | 235 H2O + 235 ATP + PAS_chr1-4_0211_subunit → 235 H+ + 235 Phosphate + 5 L-Glutamine + 13 L-Glutamate + 235 ADP + 6 L-Methionine + 9 L-Serine + 13 L-Alanine + 7 L-Aspartate + 13 Glycine + 10 L-Asparagine + 10 L-Arginine + L-Tryptophan + 9 L-Phenylalanine + 13 L-Lysine + 10 L-Tyrosine + 11 L-Threonine + L-Cysteine + 17 L-Leucine + 4 L-Histidine + 14 L-Valine + 7 L-Proline + 9 L-Isoleucine | cytoplasm | - | - | -
r_PAS_chr1-4_0276_subunit_degradation | 666 H2O + 666 ATP + PAS_chr1-4_0276_subunit → 666 H+ + 666 Phosphate + 11 L-Glutamine + 14 L-Glutamate + 666 ADP + 12 L-Methionine + 56 L-Serine + 27 L-Alanine + 38 L-Aspartate + 41 Glycine + 14 L-Asparagine + 25 L-Arginine + 16 L-Tryptophan + 13 L-Phenylalanine + 38 L-Lysine + 10 L-Tyrosine + 38 L-Threonine + 9 L-Cysteine + 36 L-Leucine + 17 L-Histidine + 46 L-Valine + 26 L-Proline + 27 L-Isoleucine | cytoplasm | - | - | -
r_PAS_chr1-4_0277_subunit_degradation | 495 H2O + 495 ATP + PAS_chr1-4_0277_subunit → 495 H+ + 495 Phosphate + 15 L-Glutamine + 28 L-Glutamate + 495 ADP + 8 L-Methionine + 27 L-Serine + 16 L-Alanine + 28 L-Aspartate + 16 Glycine + 20 L-Asparagine + 20 L-Arginine + 7 L-Tryptophan + 16 L-Phenylalanine + 39 L-Lysine + 18 L-Tyrosine + 16 L-Threonine + 6 L-Cysteine + 36 L-Leucine + 3 L-Histidine + 19 L-Valine + 16 L-Proline + 28 L-Isoleucine | cytoplasm | - | - | -
r_PAS_chr1-4_0285_subunit_degradation | 2100 H2O + 2100 ATP + PAS_chr1-4_0285_subunit → 2100 H+ + 2100 Phosphate + 53 L-Glutamine + 108 L-Glutamate + 2100 ADP + 20 L-Methionine + 153 L-Serine + 50 L-Alanine + 88 L-Aspartate + 45 Glycine + 89 L-Asparagine + 47 L-Arginine + 23 L-Tryptophan + 101 L-Phenylalanine + 119 L-Lysine + 69 L-Tyrosine + 99 L-Threonine + 10 L-Cysteine + 242 L-Leucine + 34 L-Histidine + 92 L-Valine + 60 L-Proline + 115 L-Isoleucine | cytoplasm | - | - | -
r_PAS_chr1-4_0311_subunit_degradation | 926 H2O + 926 ATP + PAS_chr1-4_0311_subunit → 926 H+ + 926 Phosphate + 42 L-Glutamine + 56 L-Glutamate + 926 ADP + 14 L-Methionine + 49 L-Serine + 56 L-Alanine + 55 L-Aspartate + 36 Glycine + 29 L-Asparagine + 37 L-Arginine + 6 L-Tryptophan + 21 L-Phenylalanine + 75 L-Lysine + 13 L-Tyrosine + 37 L-Threonine + 4 L-Cysteine + 79 L-Leucine + 17 L-Histidine + 34 L-Valine + 16 L-Proline + 38 L-Isoleucine | cytoplasm | - | - | -
r_PAS_chr1-4_0319_subunit_degradation | 1565 H2O + 1565 ATP + PAS_chr1-4_0319_subunit → 1565 H+ + 1565 Phosphate + 49 L-Glutamine + 81 L-Glutamate + 1565 ADP + 23 L-Methionine + 116 L-Serine + 95 L-Alanine + 77 L-Aspartate + 38 Glycine + 66 L-Asparagine + 50 L-Arginine + 7 L-Tryptophan + 53 L-Phenylalanine + 95 L-Lysine + 23 L-Tyrosine + 57 L-Threonine + 13 L-Cysteine + 139 L-Leucine + 16 L-Histidine + 61 L-Valine + 54 L-Proline + 92 L-Isoleucine | cytoplasm | - | - | -
r_PAS_chr1-4_0356_subunit_degradation | 1303 H2O + 1303 ATP + PAS_chr1-4_0356_subunit → 1303 H+ + 1303 Phosphate + 42 L-Glutamine + 73 L-Glutamate + 1303 ADP + 22 L-Methionine + 78 L-Serine + 84 L-Alanine + 66 L-Aspartate + 93 Glycine + 49 L-Asparagine + 76 L-Arginine + 4 L-Tryptophan + 42 L-Phenylalanine + 76 L-Lysine + 24 L-Tyrosine + 35 L-Threonine + L-Cysteine + 91 L-Leucine + 20 L-Histidine + 55 L-Valine + 33 L-Proline + 40 L-Isoleucine | cytoplasm | - | - | -
r_PAS_chr1-4_0403_subunit_degradation | 644 H2O + 644 ATP + PAS_chr1-4_0403_subunit → 644 H+ + 644 Phosphate + 21 L-Glutamine + 35 L-Glutamate + 644 ADP + 7 L-Methionine + 40 L-Serine + 43 L-Alanine + 37 L-Aspartate + 29 Glycine + 21 L-Asparagine + 18 L-Arginine + 2 L-Tryptophan + 18 L-Phenylalanine + 65 L-Lysine + 15 L-Tyrosine + 13 L-Threonine + 2 L-Cysteine + 48 L-Leucine + 9 L-Histidine + 28 L-Valine + 12 L-Proline + 34 L-Isoleucine | cytoplasm | - | - | -
r_PAS_chr1-4_0490_SP_degradation | 27 H2O + 27 ATP + PAS_chr1-4_0490_sp → 27 H+ + 27 Phosphate + L-Glutamine + 27 ADP + L-Methionine + 3 L-Alanine + 2 L-Aspartate + Glycine + 2 L-Arginine + L-Lysine + 2 L-Tyrosine + 6 L-Leucine + L-Valine + L-Isoleucine | cytoplasm | - | - | -
r_PAS_chr1-4_0493_subunit_degradation | 578 H2O + 578 ATP + PAS_chr1-4_0493_subunit → 578 H+ + 578 Phosphate + 10 L-Glutamine + 51 L-Glutamate + 578 ADP + 9 L-Methionine + 35 L-Serine + 31 L-Alanine + 28 L-Aspartate + 23 Glycine + 21 L-Asparagine + 28 L-Arginine + 2 L-Tryptophan + 18 L-Phenylalanine + 72 L-Lysine + 5 L-Tyrosine + 16 L-Threonine + 2 L-Cysteine + 26 L-Leucine + 6 L-Histidine + 30 L-Valine + 15 L-Proline + 18 L-Isoleucine | cytoplasm | - | - | -
r_PAS_chr1-4_0539_subunit_degradation | 413 H2O + 413 ATP + PAS_chr1-4_0539_subunit → 413 H+ + 413 Phosphate + 12 L-Glutamine + 34 L-Glutamate + 413 ADP + 5 L-Methionine + 27 L-Serine + 16 L-Alanine + 29 L-Aspartate + 15 Glycine + 14 L-Asparagine + 19 L-Arginine + 2 L-Tryptophan + 11 L-Phenylalanine + 48 L-Lysine + 9 L-Tyrosine + 12 L-Threonine + 29 L-Leucine + 6 L-Histidine + 12 L-Valine + 7 L-Proline + 12 L-Isoleucine | cytoplasm | - | - | -
r_PAS_chr1-4_0592_subunit_degradation | 978 H2O + 978 ATP + PAS_chr1-4_0592_subunit → 978 H+ + 978 Phosphate + 26 L-Glutamine + 65 L-Glutamate + 978 ADP + 22 L-Methionine + 52 L-Serine + 52 L-Alanine + 44 L-Aspartate + 34 Glycine + 26 L-Asparagine + 48 L-Arginine + 3 L-Tryptophan + 31 L-Phenylalanine + 49 L-Lysine + 27 L-Tyrosine + 41 L-Threonine + 7 L-Cysteine + 77 L-Leucine + 20 L-Histidine + 52 L-Valine + 39 L-Proline + 39 L-Isoleucine | cytoplasm | - | - | -
r_PAS_chr1-4_0640_subunit_degradation | 646 H2O + 646 ATP + PAS_chr1-4_0640_subunit → 646 H+ + 646 Phosphate + 16 L-Glutamine + 25 L-Glutamate + 646 ADP + 8 L-Methionine + 47 L-Serine + 29 L-Alanine + 26 L-Aspartate + 31 Glycine + 28 L-Asparagine + 27 L-Arginine + 6 L-Tryptophan + 21 L-Phenylalanine + 36 L-Lysine + 14 L-Tyrosine + 32 L-Threonine + 8 L-Cysteine + 45 L-Leucine + 12 L-Histidine + 40 L-Valine + 21 L-Proline + 26 L-Isoleucine | cytoplasm | - | - | -
r_PAS_chr1-4_0642_subunit_degradation | 319 H2O + 319 ATP + PAS_chr1-4_0642_subunit → 319 H+ + 319 Phosphate + 11 L-Glutamine + 27 L-Glutamate + 319 ADP + 7 L-Methionine + 7 L-Serine + 14 L-Alanine + 16 L-Aspartate + 9 Glycine + 12 L-Asparagine + 19 L-Arginine + L-Tryptophan + 5 L-Phenylalanine + 38 L-Lysine + 10 L-Tyrosine + 13 L-Threonine + 29 L-Leucine + 7 L-Histidine + 11 L-Valine + 5 L-Proline + 6 L-Isoleucine | cytoplasm | - | - | -
r_PAS_chr1-4_0664_subunit_degradation | 1064 H2O + 1064 ATP + PAS_chr1-4_0664_subunit → 1064 H+ + 1064 Phosphate + 25 L-Glutamine + 86 L-Glutamate + 1064 ADP + 11 L-Methionine + 67 L-Serine + 49 L-Alanine + 64 L-Aspartate + 44 Glycine + 28 L-Asparagine + 43 L-Arginine + 15 L-Tryptophan + 24 L-Phenylalanine + 60 L-Lysine + 21 L-Tyrosine + 43 L-Threonine + 2 L-Cysteine + 63 L-Leucine + 24 L-Histidine + 52 L-Valine + 51 L-Proline + 48 L-Isoleucine | cytoplasm | - | - | -
r_PAS_chr2-1_0030_subunit_degradation | 647 H2O + 647 ATP + PAS_chr2-1_0030_subunit → 647 H+ + 647 Phosphate + 23 L-Glutamine + 40 L-Glutamate + 647 ADP + 9 L-Methionine + 27 L-Serine + 29 L-Alanine + 32 L-Aspartate + 30 Glycine + 20 L-Asparagine + 18 L-Arginine + 2 L-Tryptophan + 15 L-Phenylalanine + 70 L-Lysine + 12 L-Tyrosine + 29 L-Threonine + 5 L-Cysteine + 45 L-Leucine + 12 L-Histidine + 34 L-Valine + 16 L-Proline + 31 L-Isoleucine | cytoplasm | - | - | -
r_PAS_chr2-1_0234_subunit_degradation | 292 H2O + 292 ATP + PAS_chr2-1_0234_subunit → 292 H+ + 292 Phosphate + 8 L-Glutamine + 23 L-Glutamate + 292 ADP + 7 L-Methionine + 14 L-Serine + 9 L-Alanine + 15 L-Aspartate + 15 Glycine + 8 L-Asparagine + 19 L-Arginine + 3 L-Tryptophan + 3 L-Phenylalanine + 28 L-Lysine + 6 L-Tyrosine + 8 L-Threonine + 18 L-Leucine + 6 L-Histidine + 16 L-Valine + 11 L-Proline + 9 L-Isoleucine | cytoplasm | - | - | -
r_PAS_chr2-1_0245_subunit_degradation | 533 H2O + 533 ATP + PAS_chr2-1_0245_subunit → 533 H+ + 533 Phosphate + 22 L-Glutamine + 50 L-Glutamate + 533 ADP + 8 L-Methionine + 27 L-Serine + 25 L-Alanine + 32 L-Aspartate + 17 Glycine + 20 L-Asparagine + 28 L-Arginine + 2 L-Tryptophan + 9 L-Phenylalanine + 80 L-Lysine + 3 L-Tyrosine + 13 L-Threonine + 27 L-Leucine + 6 L-Histidine + 12 L-Valine + 11 L-Proline + 19 L-Isoleucine | cytoplasm | - | - | -
r_PAS_chr2-1_0378_subunit_degradation | 564 H2O + 564 ATP + PAS_chr2-1_0378_subunit → 564 H+ + 564 Phosphate + 11 L-Glutamine + 36 L-Glutamate + 564 ADP + 10 L-Methionine + 25 L-Serine + 40 L-Alanine + 20 L-Aspartate + 26 Glycine + 15 L-Asparagine + 29 L-Arginine + 2 L-Tryptophan + 15 L-Phenylalanine + 34 L-Lysine + 10 L-Tyrosine + 26 L-Threonine + 3 L-Cysteine + 46 L-Leucine + 7 L-Histidine + 34 L-Valine + 19 L-Proline + 27 L-Isoleucine | cytoplasm | - | - | -
r_PAS_chr2-1_0481_subunit_degradation | 187 H2O + 187 ATP + PAS_chr2-1_0481_subunit → 187 H+ + 187 Phosphate + 4 L-Glutamine + 5 L-Glutamate + 187 ADP + 4 L-Methionine + 11 L-Serine + 16 L-Alanine + 8 L-Aspartate + 17 Glycine + 2 L-Asparagine + 16 L-Arginine + 4 L-Phenylalanine + 9 L-Lysine + L-Tyrosine + 13 L-Threonine + L-Cysteine + 7 L-Leucine + 2 L-Histidine + 14 L-Valine + 6 L-Proline + 5 L-Isoleucine | cytoplasm | - | - | -
r_PAS_chr2-1_0592_subunit_degradation | 2789 H2O + 2789 ATP + PAS_chr2-1_0592_subunit → 2789 H+ + 2789 Phosphate + 88 L-Glutamine + 123 L-Glutamate + 2789 ADP + 39 L-Methionine + 220 L-Serine + 103 L-Alanine + 119 L-Aspartate + 94 Glycine + 115 L-Asparagine + 109 L-Arginine + 19 L-Tryptophan + 98 L-Phenylalanine + 164 L-Lysine + 56 L-Tyrosine + 118 L-Threonine + 30 L-Cysteine + 234 L-Leucine + 30 L-Histidine + 148 L-Valine + 123 L-Proline + 117 L-Isoleucine | cytoplasm | - | - | -
r_PAS_chr2-1_0606_subunit_degradation | 1222 H2O + 1222 ATP + PAS_chr2-1_0606_subunit → 1222 H+ + 1222 Phosphate + 38 L-Glutamine + 74 L-Glutamate + 1222 ADP + 18 L-Methionine + 78 L-Serine + 46 L-Alanine + 65 L-Aspartate + 56 Glycine + 40 L-Asparagine + 36 L-Arginine + 16 L-Tryptophan + 32 L-Phenylalanine + 79 L-Lysine + 21 L-Tyrosine + 61 L-Threonine + 11 L-Cysteine + 98 L-Leucine + 21 L-Histidine + 69 L-Valine + 14 L-Proline + 68 L-Isoleucine | cytoplasm | - | - | -
r_PAS_chr2-1_0655_subunit_degradation | 669 H2O + 669 ATP + PAS_chr2-1_0655_subunit → 669 H+ + 669 Phosphate + 26 L-Glutamine + 41 L-Glutamate + 669 ADP + 12 L-Methionine + 26 L-Serine + 33 L-Alanine + 32 L-Aspartate + 36 Glycine + 23 L-Asparagine + 30 L-Arginine + 7 L-Tryptophan + 13 L-Phenylalanine + 43 L-Lysine + 16 L-Tyrosine + 37 L-Threonine + 2 L-Cysteine + 44 L-Leucine + 14 L-Histidine + 28 L-Valine + 25 L-Proline + 28 L-Isoleucine | cytoplasm | - | - | -
r_PAS_chr2-1_0680_subunit_degradation | 699 H2O + 699 ATP + PAS_chr2-1_0680_subunit → 699 H+ + 699 Phosphate + 19 L-Glutamine + 42 L-Glutamate + 699 ADP + 6 L-Methionine + 58 L-Serine + 22 L-Alanine + 36 L-Aspartate + 21 Glycine + 39 L-Asparagine + 18 L-Arginine + 4 L-Tryptophan + 18 L-Phenylalanine + 33 L-Lysine + 15 L-Tyrosine + 37 L-Threonine + 6 L-Cysteine + 53 L-Leucine + 8 L-Histidine + 42 L-Valine + 13 L-Proline + 49 L-Isoleucine | cytoplasm | - | - | -
r_PAS_chr2-1_0709_subunit_degradation | 1602 H2O + 1602 ATP + PAS_chr2-1_0709_subunit → 1602 H+ + 1602 Phosphate + 45 L-Glutamine + 108 L-Glutamate + 1602 ADP + 27 L-Methionine + 84 L-Serine + 67 L-Alanine + 78 L-Aspartate + 63 Glycine + 50 L-Asparagine + 70 L-Arginine + 10 L-Tryptophan + 63 L-Phenylalanine + 88 L-Lysine + 27 L-Tyrosine + 66 L-Threonine + 11 L-Cysteine + 132 L-Leucine + 23 L-Histidine + 78 L-Valine + 54 L-Proline + 90 L-Isoleucine | cytoplasm | - | - | -
r_PAS_chr2-1_0725_subunit_degradation | 488 H2O + 488 ATP + PAS_chr2-1_0725_subunit → 488 H+ + 488 Phosphate + 11 L-Glutamine + 27 L-Glutamate + 488 ADP + 8 L-Methionine + 29 L-Serine + 21 L-Alanine + 19 L-Aspartate + 22 Glycine + 17 L-Asparagine + 19 L-Arginine + 4 L-Tryptophan + 11 L-Phenylalanine + 34 L-Lysine + 13 L-Tyrosine + 27 L-Threonine + 5 L-Cysteine + 34 L-Leucine + 7 L-Histidine + 38 L-Valine + 10 L-Proline + 21 L-Isoleucine | cytoplasm | - | - | -
r_PAS_chr2-1_0781_subunit_degradation | 540 H2O + 540 ATP + PAS_chr2-1_0781_subunit → 540 H+ + 540 Phosphate + 20 L-Glutamine + 35 L-Glutamate + 540 ADP + 9 L-Methionine + 34 L-Serine + 23 L-Alanine + 24 L-Aspartate + 14 Glycine + 22 L-Asparagine + 28 L-Arginine + 4 L-Tryptophan + 18 L-Phenylalanine + 30 L-Lysine + 14 L-Tyrosine + 16 L-Threonine + 4 L-Cysteine + 54 L-Leucine + 5 L-Histidine + 23 L-Valine + 11 L-Proline + 29 L-Isoleucine | cytoplasm | - | - | -
r_PAS_chr2-1_0861_subunit_degradation | 672 H2O + 672 ATP + PAS_chr2-1_0861_subunit → 672 H+ + 672 Phosphate + 31 L-Glutamine + 95 L-Glutamate + 672 ADP + 8 L-Methionine + 40 L-Serine + 28 L-Alanine + 51 L-Aspartate + 12 Glycine + 24 L-Asparagine + 11 L-Arginine + 2 L-Tryptophan + 19 L-Phenylalanine + 46 L-Lysine + 9 L-Tyrosine + 24 L-Threonine + L-Cysteine + 39 L-Leucine + 6 L-Histidine + 29 L-Valine + 18 L-Proline + 25 L-Isoleucine | cytoplasm | - | - | -
r_PAS_chr2-1_0863_subunit_degradation | 681 H2O + 681 ATP + PAS_chr2-1_0863_subunit → 681 H+ + 681 Phosphate + 17 L-Glutamine + 41 L-Glutamate + 681 ADP + 8 L-Methionine + 40 L-Serine + 21 L-Alanine + 52 L-Aspartate + 38 Glycine + 30 L-Asparagine + 27 L-Arginine + 11 L-Tryptophan + 22 L-Phenylalanine + 34 L-Lysine + 10 L-Tyrosine + 34 L-Threonine + 5 L-Cysteine + 46 L-Leucine + 9 L-Histidine + 36 L-Valine + 17 L-Proline + 27 L-Isoleucine | cytoplasm | - | - | -
r_PAS_chr2-2_0045_subunit_degradation | 2338 H2O + 2338 ATP + PAS_chr2-2_0045_subunit → 2338 H+ + 2338 Phosphate + 74 L-Glutamine + 129 L-Glutamate + 2338 ADP + 24 L-Methionine + 213 L-Serine + 119 L-Alanine + 95 L-Aspartate + 41 Glycine + 80 L-Asparagine + 69 L-Arginine + 10 L-Tryptophan + 106 L-Phenylalanine + 115 L-Lysine + 45 L-Tyrosine + 91 L-Threonine + 12 L-Cysteine + 252 L-Leucine + 26 L-Histidine + 117 L-Valine + 56 L-Proline + 126 L-Isoleucine | cytoplasm | - | - | -
r_PAS_chr2-2_0055_subunit_degradation | 217 H2O + 217 ATP + PAS_chr2-2_0055_subunit → 217 H+ + 217 Phosphate + 10 L-Glutamine + 15 L-Glutamate + 217 ADP + 6 L-Methionine + 10 L-Serine + 17 L-Alanine + 11 L-Aspartate + 5 Glycine + 5 L-Asparagine + 11 L-Arginine + 2 L-Phenylalanine + 18 L-Lysine + 9 L-Tyrosine + 6 L-Threonine + 2 L-Cysteine + 16 L-Leucine + 6 L-Histidine + 9 L-Valine + 6 L-Proline + 4 L-Isoleucine | cytoplasm | - | - | -
r_PAS_chr2-2_0099_subunit_degradation | 470 H2O + 470 ATP + PAS_chr2-2_0099_subunit → 470 H+ + 470 Phosphate + 18 L-Glutamine + 44 L-Glutamate + 470 ADP + 5 L-Methionine + 31 L-Serine + 30 L-Alanine + 40 L-Aspartate + 15 Glycine + 12 L-Asparagine + 25 L-Arginine + L-Tryptophan + 9 L-Phenylalanine + 45 L-Lysine + 8 L-Tyrosine + 13 L-Threonine + L-Cysteine + 26 L-Leucine + 6 L-Histidine + 11 L-Valine + 10 L-Proline + 13 L-Isoleucine | cytoplasm | - | - | -
r_PAS_chr2-2_0129_subunit_degradation | 339 H2O + 339 ATP + PAS_chr2-2_0129_subunit → 339 H+ + 339 Phosphate + 10 L-Glutamine + 19 L-Glutamate + 339 ADP + 8 L-Methionine + 13 L-Serine + 16 L-Alanine + 9 L-Aspartate + 18 Glycine + 9 L-Asparagine + 15 L-Arginine + 3 L-Tryptophan + 6 L-Phenylalanine + 42 L-Lysine + 5 L-Tyrosine + 16 L-Threonine + L-Cysteine + 17 L-Leucine + 7 L-Histidine + 19 L-Valine + 13 L-Proline + 16 L-Isoleucine | cytoplasm | - | - | -
r_PAS_chr2-2_0130_subunit_degradation | 465 H2O + 465 ATP + PAS_chr2-2_0130_subunit → 465 H+ + 465 Phosphate + 13 L-Glutamine + 57 L-Glutamate + 465 ADP + 14 L-Methionine + 37 L-Serine + 19 L-Alanine + 18 L-Aspartate + 17 Glycine + 16 L-Asparagine + 24 L-Arginine + 2 L-Tryptophan + 6 L-Phenylalanine + 43 L-Lysine + 7 L-Tyrosine + 17 L-Threonine + 25 L-Leucine + 3 L-Histidine + 15 L-Valine + 10 L-Proline + 16 L-Isoleucine | cytoplasm | - | - | -
r_PAS_chr2-2_0196_subunit_degradation | 906 H2O + 906 ATP + PAS_chr2-2_0196_subunit → 906 H+ + 906 Phosphate + 24 L-Glutamine + 66 L-Glutamate + 906 ADP + 19 L-Methionine + 53 L-Serine + 20 L-Alanine + 53 L-Aspartate + 17 Glycine + 55 L-Asparagine + 37 L-Arginine + 2 L-Tryptophan + 41 L-Phenylalanine + 65 L-Lysine + 32 L-Tyrosine + 31 L-Threonine + 5 L-Cysteine + 74 L-Leucine + 16 L-Histidine + 29 L-Valine + 22 L-Proline + 37 L-Isoleucine | cytoplasm | - | - | -
r_PAS_chr2-2_0242_subunit_degradation | 237 H2O + 237 ATP + PAS_chr2-2_0242_subunit → 237 H+ + 237 Phosphate + 11 L-Glutamine + 8 L-Glutamate + 237 ADP + 8 L-Methionine + 11 L-Serine + 5 L-Alanine + 15 L-Aspartate + 6 Glycine + 6 L-Asparagine + 13 L-Arginine + 2 L-Tryptophan + 8 L-Phenylalanine + 23 L-Lysine + 6 L-Tyrosine + 5 L-Threonine + 2 L-Cysteine + 20 L-Leucine + 7 L-Histidine + 15 L-Valine + 4 L-Proline + 9 L-Isoleucine | cytoplasm | - | - | -
r_PAS_chr2-2_0379_subunit_degradation | 790 H2O + 790 ATP + PAS_chr2-2_0379_subunit → 790 H+ + 790 Phosphate + 20 L-Glutamine + 58 L-Glutamate + 790 ADP + 10 L-Methionine + 42 L-Serine + 53 L-Alanine + 46 L-Aspartate + 28 Glycine + 31 L-Asparagine + 35 L-Arginine + L-Tryptophan + 26 L-Phenylalanine + 53 L-Lysine + 15 L-Tyrosine + 29 L-Threonine + 5 L-Cysteine + 48 L-Leucine + 9 L-Histidine + 37 L-Valine + 30 L-Proline + 33 L-Isoleucine | cytoplasm | - | - | -
r_PAS_chr3_0065_subunit_degradation | 2202 H2O + 2202 ATP + PAS_chr3_0065_subunit → 2202 H+ + 2202 Phosphate + 63 L-Glutamine + 129 L-Glutamate + 2202 ADP + 27 L-Methionine + 149 L-Serine + 83 L-Alanine + 123 L-Aspartate + 93 Glycine + 67 L-Asparagine + 71 L-Arginine + 14 L-Tryptophan + 83 L-Phenylalanine + 152 L-Lysine + 35 L-Tyrosine + 112 L-Threonine + 9 L-Cysteine + 152 L-Leucine + 25 L-Histidine + 140 L-Valine + 56 L-Proline + 112 L-Isoleucine | cytoplasm | - | - | -
r_PAS_chr3_0094_subunit_degradation | 1298 H2O + 1298 ATP + PAS_chr3_0094_subunit → 1298 H+ + 1298 Phosphate + 38 L-Glutamine + 72 L-Glutamate + 1298 ADP + 20 L-Methionine + 108 L-Serine + 48 L-Alanine + 85 L-Aspartate + 36 Glycine + 52 L-Asparagine + 32 L-Arginine + 5 L-Tryptophan + 34 L-Phenylalanine + 108 L-Lysine + 25 L-Tyrosine + 57 L-Threonine + 3 L-Cysteine + 104 L-Leucine + 23 L-Histidine + 57 L-Valine + 40 L-Proline + 53 L-Isoleucine | cytoplasm | - | - | -
r_PAS_chr3_0110_subunit_degradation | 850 H2O + 850 ATP + PAS_chr3_0110_subunit → 850 H+ + 850 Phosphate + 23 L-Glutamine + 79 L-Glutamate + 850 ADP + 14 L-Methionine + 64 L-Serine + 35 L-Alanine + 73 L-Aspartate + 19 Glycine + 30 L-Asparagine + 39 L-Arginine + 2 L-Tryptophan + 24 L-Phenylalanine + 89 L-Lysine + 19 L-Tyrosine + 27 L-Threonine + 3 L-Cysteine + 33 L-Leucine + 7 L-Histidine + 26 L-Valine + 18 L-Proline + 31 L-Isoleucine | cytoplasm | - | - | -
r_PAS_chr3_0131_subunit_degradation | 245 H2O + 245 ATP + PAS_chr3_0131_subunit → 245 H+ + 245 Phosphate + 9 L-Glutamine + 6 L-Glutamate + 245 ADP + 5 L-Methionine + 9 L-Serine + 11 L-Alanine + 13 L-Aspartate + 7 Glycine + 5 L-Asparagine + 15 L-Arginine + 7 L-Phenylalanine + 22 L-Lysine + 6 L-Tyrosine + 8 L-Threonine + 5 L-Cysteine + 15 L-Leucine + 4 L-Histidine + 17 L-Valine + 12 L-Proline + 14 L-Isoleucine | cytoplasm | - | - | -
r_PAS_chr3_0160_subunit_degradation | 380 H2O + 380 ATP + PAS_chr3_0160_subunit → 380 H+ + 380 Phosphate + 11 L-Glutamine + 23 L-Glutamate + 380 ADP + 7 L-Methionine + 16 L-Serine + 19 L-Alanine + 16 L-Aspartate + 12 Glycine + 17 L-Asparagine + 16 L-Arginine + 2 L-Tryptophan + 14 L-Phenylalanine + 28 L-Lysine + 8 L-Tyrosine + 11 L-Threonine + 2 L-Cysteine + 33 L-Leucine + 10 L-Histidine + 20 L-Valine + 13 L-Proline + 16 L-Isoleucine | cytoplasm | - | - | -
r_PAS_chr3_0207_subunit_degradation | 686 H2O + 686 ATP + PAS_chr3_0207_subunit → 686 H+ + 686 Phosphate + 21 L-Glutamine + 40 L-Glutamate + 686 ADP + 8 L-Methionine + 50 L-Serine + 30 L-Alanine + 34 L-Aspartate + 33 Glycine + 33 L-Asparagine + 34 L-Arginine + 9 L-Tryptophan + 21 L-Phenylalanine + 45 L-Lysine + 14 L-Tyrosine + 28 L-Threonine + 9 L-Cysteine + 42 L-Leucine + 7 L-Histidine + 32 L-Valine + 16 L-Proline + 23 L-Isoleucine | cytoplasm | - | - | -
r_PAS_chr3_0212_subunit_degradation | 848 H2O + 848 ATP + PAS_chr3_0212_subunit → 848 H+ + 848 Phosphate + 21 L-Glutamine + 75 L-Glutamate + 848 ADP + 10 L-Methionine + 40 L-Serine + 49 L-Alanine + 48 L-Aspartate + 37 Glycine + 26 L-Asparagine + 50 L-Arginine + 2 L-Tryptophan + 27 L-Phenylalanine + 78 L-Lysine + 11 L-Tyrosine + 23 L-Threonine + 2 L-Cysteine + 54 L-Leucine + 12 L-Histidine + 40 L-Valine + 21 L-Proline + 28 L-Isoleucine | cytoplasm | - | - | -
r_PAS_chr3_0240_subunit_degradation | 596 H2O + 596 ATP + PAS_chr3_0240_subunit → 596 H+ + 596 Phosphate + 12 L-Glutamine + 25 L-Glutamate + 596 ADP + 12 L-Methionine + 50 L-Serine + 20 L-Alanine + 28 L-Aspartate + 24 Glycine + 23 L-Asparagine + 35 L-Arginine + 7 L-Tryptophan + 14 L-Phenylalanine + 39 L-Lysine + 15 L-Tyrosine + 32 L-Threonine + 4 L-Cysteine + 29 L-Leucine + 17 L-Histidine + 35 L-Valine + 14 L-Proline + 25 L-Isoleucine | cytoplasm | - | - | -
r_PAS_chr3_0268_subunit_degradation | 478 H2O + 478 ATP + PAS_chr3_0268_subunit → 478 H+ + 478 Phosphate + 6 L-Glutamine + 27 L-Glutamate + 478 ADP + 6 L-Methionine + 29 L-Serine + 13 L-Alanine + 13 L-Aspartate + 32 Glycine + 14 L-Asparagine + 18 L-Arginine + 3 L-Tryptophan + 17 L-Phenylalanine + 28 L-Lysine + 10 L-Tyrosine + 25 L-Threonine + 6 L-Cysteine + 36 L-Leucine + 7 L-Histidine + 28 L-Valine + 16 L-Proline + 35 L-Isoleucine | cytoplasm | - | - | -
r_PAS_chr3_0290_SP_degradation | 27 H2O + 27 ATP + PAS_chr3_0290_sp → 27 H+ + 27 Phosphate + 2 L-Glutamine + 2 L-Glutamate + 27 ADP + L-Methionine + 2 L-Alanine + L-Aspartate + L-Tryptophan + L-Tyrosine + L-Threonine + 2 L-Leucine + 3 L-Histidine + L-Valine + 4 L-Isoleucine | cytoplasm | - | - | -
r_PAS_chr3_0344_subunit_degradation | 1651 H2O + 1651 ATP + PAS_chr3_0344_subunit → 1651 H+ + 1651 Phosphate + 55 L-Glutamine + 121 L-Glutamate + 1651 ADP + 26 L-Methionine + 106 L-Serine + 61 L-Alanine + 99 L-Aspartate + 71 Glycine + 65 L-Asparagine + 80 L-Arginine + 7 L-Tryptophan + 50 L-Phenylalanine + 96 L-Lysine + 36 L-Tyrosine + 55 L-Threonine + 10 L-Cysteine + 90 L-Leucine + 21 L-Histidine + 75 L-Valine + 62 L-Proline + 85 L-Isoleucine | cytoplasm | - | - | -
r_PAS_chr3_0573_subunit_degradation | 750 H2O + 750 ATP + PAS_chr3_0573_subunit → 750 H+ + 750 Phosphate + 29 L-Glutamine + 77 L-Glutamate + 750 ADP + 11 L-Methionine + 42 L-Serine + 47 L-Alanine + 56 L-Aspartate + 29 Glycine + 26 L-Asparagine + 29 L-Arginine + 3 L-Tryptophan + 16 L-Phenylalanine + 63 L-Lysine + 19 L-Tyrosine + 22 L-Threonine + 48 L-Leucine + 5 L-Histidine + 23 L-Valine + 12 L-Proline + 21 L-Isoleucine | cytoplasm | - | - | -
r_PAS_chr3_0681_subunit_degradation | 276 H2O + 276 ATP + PAS_chr3_0681_subunit → 276 H+ + 276 Phosphate + 9 L-Glutamine + 15 L-Glutamate + 276 ADP + 8 L-Methionine + 17 L-Serine + 10 L-Alanine + 11 L-Aspartate + 7 Glycine + 10 L-Asparagine + 9 L-Arginine + 3 L-Tryptophan + 7 L-Phenylalanine + 13 L-Lysine + 9 L-Tyrosine + 13 L-Threonine + 5 L-Cysteine + 19 L-Leucine + 9 L-Histidine + 14 L-Valine + 9 L-Proline + 17 L-Isoleucine | cytoplasm | - | - | -
r_PAS_chr3_0683_subunit_degradation | 378 H2O + 378 ATP + PAS_chr3_0683_subunit → 378 H+ + 378 Phosphate + 16 L-Glutamine + 28 L-Glutamate + 378 ADP + 9 L-Methionine + 18 L-Serine + 21 L-Alanine + 15 L-Aspartate + 18 Glycine + 13 L-Asparagine + 20 L-Arginine + 5 L-Phenylalanine + 37 L-Lysine + 7 L-Tyrosine + 10 L-Threonine + 5 L-Cysteine + 19 L-Leucine + 8 L-Histidine + 17 L-Valine + 16 L-Proline + 10 L-Isoleucine | cytoplasm | - | - | -
r_PAS_chr3_0684_subunit_degradation | 864 H2O + 864 ATP + PAS_chr3_0684_subunit → 864 H+ + 864 Phosphate + 29 L-Glutamine + 56 L-Glutamate + 864 ADP + 15 L-Methionine + 54 L-Serine + 41 L-Alanine + 39 L-Aspartate + 21 Glycine + 37 L-Asparagine + 45 L-Arginine + 2 L-Tryptophan + 20 L-Phenylalanine + 58 L-Lysine + 15 L-Tyrosine + 43 L-Threonine + 6 L-Cysteine + 79 L-Leucine + 12 L-Histidine + 41 L-Valine + 22 L-Proline + 31 L-Isoleucine | cytoplasm | - | - | -
r_PAS_chr3_0722_subunit_degradation | 195 H2O + 195 ATP + PAS_chr3_0722_subunit → 195 H+ + 195 Phosphate + 7 L-Glutamine + 7 L-Glutamate + 195 ADP + 4 L-Methionine + 7 L-Serine + 4 L-Alanine + 11 L-Aspartate + 11 Glycine + 5 L-Asparagine + 9 L-Arginine + 3 L-Phenylalanine + 24 L-Lysine + 5 L-Tyrosine + 12 L-Threonine + 4 L-Cysteine + 13 L-Leucine + 4 L-Histidine + 7 L-Valine + 3 L-Proline + 11 L-Isoleucine | cytoplasm | - | - | -
r_PAS_chr3_0738_subunit_degradation | 989 H2O + 989 ATP + PAS_chr3_0738_subunit → 989 H+ + 989 Phosphate + 31 L-Glutamine + 79 L-Glutamate + 989 ADP + 16 L-Methionine + 46 L-Serine + 43 L-Alanine + 56 L-Aspartate + 46 Glycine + 31 L-Asparagine + 42 L-Arginine + 3 L-Tryptophan + 23 L-Phenylalanine + 79 L-Lysine + 7 L-Tyrosine + 44 L-Threonine + L-Cysteine + 63 L-Leucine + 11 L-Histidine + 51 L-Valine + 31 L-Proline + 59 L-Isoleucine | cytoplasm | - | - | -
r_PAS_chr3_0757_subunit_degradation | 730 H2O + 730 ATP + PAS_chr3_0757_subunit → 730 H+ + 730 Phosphate + 22 L-Glutamine + 43 L-Glutamate + 730 ADP + 9 L-Methionine + 39 L-Serine + 31 L-Alanine + 31 L-Aspartate + 16 Glycine + 29 L-Asparagine + 17 L-Arginine + 7 L-Tryptophan + 31 L-Phenylalanine + 49 L-Lysine + 30 L-Tyrosine + 34 L-Threonine + 5 L-Cysteine + 84 L-Leucine + 13 L-Histidine + 19 L-Valine + 22 L-Proline + 32 L-Isoleucine | cytoplasm | - | - | -
r_PAS_chr3_0782_subunit_degradation | 1030 H2O + 1030 ATP + PAS_chr3_0782_subunit → 1030 H+ + 1030 Phosphate + 22 L-Glutamine + 53 L-Glutamate + 1030 ADP + 7 L-Methionine + 48 L-Serine + 53 L-Alanine + 49 L-Aspartate + 56 Glycine + 45 L-Asparagine + 32 L-Arginine + 16 L-Tryptophan + 35 L-Phenylalanine + 50 L-Lysine + 16 L-Tyrosine + 65 L-Threonine + 11 L-Cysteine + 83 L-Leucine + 19 L-Histidine + 61 L-Valine + 19 L-Proline + 54 L-Isoleucine | cytoplasm | - | - | -
r_PAS_chr3_0785_subunit_degradation | 241 H2O + 241 ATP + PAS_chr3_0785_subunit → 241 H+ + 241 Phosphate + 13 L-Glutamine + 10 L-Glutamate + 241 ADP + 6 L-Methionine + 22 L-Serine + 11 L-Alanine + 14 L-Aspartate + 9 Glycine + 18 L-Asparagine + 13 L-Arginine + L-Tryptophan + 4 L-Phenylalanine + 23 L-Lysine + 3 L-Tyrosine + 9 L-Threonine + 10 L-Leucine + L-Histidine + 8 L-Valine + 2 L-Proline + 10 L-Isoleucine | cytoplasm | - | - | -
r_PAS_chr3_0818_subunit_degradation | 707 H2O + 707 ATP + PAS_chr3_0818_subunit → 707 H+ + 707 Phosphate + 22 L-Glutamine + 43 L-Glutamate + 707 ADP + 9 L-Methionine + 41 L-Serine + 29 L-Alanine + 29 L-Aspartate + 33 Glycine + 21 L-Asparagine + 28 L-Arginine + 2 L-Tryptophan + 21 L-Phenylalanine + 55 L-Lysine + 11 L-Tyrosine + 31 L-Threonine + 4 L-Cysteine + 49 L-Leucine + 12 L-Histidine + 40 L-Valine + 22 L-Proline + 43 L-Isoleucine | cytoplasm | - | - | -
r_PAS_chr3_0846_subunit_degradation | 1292 H2O + 1292 ATP + PAS_chr3_0846_subunit → 1292 H+ + 1292 Phosphate + 52 L-Glutamine + 76 L-Glutamate + 1292 ADP + 22 L-Methionine + 71 L-Serine + 48 L-Alanine + 59 L-Aspartate + 75 Glycine + 52 L-Asparagine + 57 L-Arginine + 12 L-Tryptophan + 34 L-Phenylalanine + 71 L-Lysine + 58 L-Tyrosine + 39 L-Threonine + 5 L-Cysteine + 80 L-Leucine + 28 L-Histidine + 46 L-Valine + 54 L-Proline + 56 L-Isoleucine | cytoplasm | - | - | -
r_PAS_chr3_0903_subunit_degradation | 505 H2O + 505 ATP + PAS_chr3_0903_subunit → 505 H+ + 505 Phosphate + 20 L-Glutamine + 51 L-Glutamate + 505 ADP + 9 L-Methionine + 25 L-Serine + 21 L-Alanine + 24 L-Aspartate + 17 Glycine + 12 L-Asparagine + 25 L-Arginine + 4 L-Tryptophan + 5 L-Phenylalanine + 53 L-Lysine + 5 L-Tyrosine + 16 L-Threonine + 34 L-Leucine + 5 L-Histidine + 25 L-Valine + 22 L-Proline + 17 L-Isoleucine | cytoplasm | - | - | -
r_PAS_chr3_0991_subunit_degradation | 414 H2O + 414 ATP + PAS_chr3_0991_subunit → 414 H+ + 414 Phosphate + 13 L-Glutamine + 20 L-Glutamate + 414 ADP + 7 L-Methionine + 24 L-Serine + 7 L-Alanine + 23 L-Aspartate + 14 Glycine + 18 L-Asparagine + 16 L-Arginine + L-Tryptophan + 15 L-Phenylalanine + 41 L-Lysine + 9 L-Tyrosine + 12 L-Threonine + 33 L-Leucine + 7 L-Histidine + 27 L-Valine + 19 L-Proline + 14 L-Isoleucine | cytoplasm | - | - | -
r_PAS_chr3_1036_subunit_degradation | 760 H2O + 760 ATP + PAS_chr3_1036_subunit → 760 H+ + 760 Phosphate + 19 L-Glutamine + 41 L-Glutamate + 760 ADP + 6 L-Methionine + 66 L-Serine + 28 L-Alanine + 68 L-Aspartate + 30 Glycine + 37 L-Asparagine + 43 L-Arginine + 4 L-Tryptophan + 23 L-Phenylalanine + 57 L-Lysine + 14 L-Tyrosine + 27 L-Threonine + 3 L-Cysteine + 46 L-Leucine + 10 L-Histidine + 32 L-Valine + 13 L-Proline + 19 L-Isoleucine | cytoplasm | - | - | -
r_PAS_chr3_1041_subunit_degradation | 163 H2O + 163 ATP + PAS_chr3_1041_subunit → 163 H+ + 163 Phosphate + 7 L-Glutamine + 6 L-Glutamate + 163 ADP + 3 L-Methionine + 9 L-Serine + 13 L-Alanine + 6 L-Aspartate + 4 Glycine + 7 L-Asparagine + 5 L-Arginine + 3 L-Phenylalanine + 8 L-Lysine + 2 L-Tyrosine + 8 L-Threonine + 2 L-Cysteine + 15 L-Leucine + L-Histidine + 9 L-Valine + 8 L-Proline + 11 L-Isoleucine | cytoplasm | - | - | -
r_PAS_chr3_1103_subunit_degradation | 330 H2O + 330 ATP + PAS_chr3_1103_subunit → 330 H+ + 330 Phosphate + 10 L-Glutamine + 32 L-Glutamate + 330 ADP + 3 L-Methionine + 16 L-Serine + 17 L-Alanine + 15 L-Aspartate + 11 Glycine + 15 L-Asparagine + 27 L-Arginine + L-Tryptophan + 7 L-Phenylalanine + 34 L-Lysine + 7 L-Tyrosine + 12 L-Threonine + 15 L-Leucine + 4 L-Histidine + 12 L-Valine + 5 L-Proline + 12 L-Isoleucine | cytoplasm | - | - | -
r_PAS_chr3_1118_subunit_degradation | 937 H2O + 937 ATP + PAS_chr3_1118_subunit → 937 H+ + 937 Phosphate + 31 L-Glutamine + 47 L-Glutamate + 937 ADP + 13 L-Methionine + 56 L-Serine + 33 L-Alanine + 44 L-Aspartate + 36 Glycine + 34 L-Asparagine + 45 L-Arginine + 3 L-Tryptophan + 22 L-Phenylalanine + 58 L-Lysine + 20 L-Tyrosine + 50 L-Threonine + 9 L-Cysteine + 86 L-Leucine + 16 L-Histidine + 49 L-Valine + 35 L-Proline + 35 L-Isoleucine | cytoplasm | - | - | -
r_PAS_chr3_1129_subunit_degradation | 331 H2O + 331 ATP + PAS_chr3_1129_subunit → 331 H+ + 331 Phosphate + 12 L-Glutamine + 26 L-Glutamate + 331 ADP + 7 L-Methionine + 28 L-Serine + 19 L-Alanine + 16 L-Aspartate + 20 Glycine + 3 L-Asparagine + 11 L-Arginine + 8 L-Phenylalanine + 14 L-Lysine + 9 L-Tyrosine + 13 L-Threonine + 3 L-Cysteine + 27 L-Leucine + 5 L-Histidine + 15 L-Valine + 6 L-Proline + 14 L-Isoleucine | cytoplasm | - | - | -
r_PAS_chr4_0030_subunit_degradation | 904 H2O + 904 ATP + PAS_chr4_0030_subunit → 904 H+ + 904 Phosphate + 19 L-Glutamine + 46 L-Glutamate + 904 ADP + 13 L-Methionine + 58 L-Serine + 36 L-Alanine + 42 L-Aspartate + 53 Glycine + 24 L-Asparagine + 38 L-Arginine + 4 L-Tryptophan + 29 L-Phenylalanine + 56 L-Lysine + 13 L-Tyrosine + 60 L-Threonine + 7 L-Cysteine + 71 L-Leucine + 19 L-Histidine + 43 L-Valine + 29 L-Proline + 37 L-Isoleucine | cytoplasm | - | - | -
r_PAS_chr4_0105_subunit_degradation | 825 H2O + 825 ATP + PAS_chr4_0105_subunit → 825 H+ + 825 Phosphate + 23 L-Glutamine + 43 L-Glutamate + 825 ADP + 22 L-Methionine + 41 L-Serine + 42 L-Alanine + 49 L-Aspartate + 28 Glycine + 28 L-Asparagine + 53 L-Arginine + 3 L-Tryptophan + 19 L-Phenylalanine + 55 L-Lysine + 20 L-Tyrosine + 31 L-Threonine + 7 L-Cysteine + 54 L-Leucine + 15 L-Histidine + 41 L-Valine + 24 L-Proline + 38 L-Isoleucine | cytoplasm | - | - | -
r_PAS_chr4_0185_subunit_degradation | 470 H2O + 470 ATP + PAS_chr4_0185_subunit → 470 H+ + 470 Phosphate + 8 L-Glutamine + 50 L-Glutamate + 470 ADP + 6 L-Methionine + 64 L-Serine + 29 L-Alanine + 18 L-Aspartate + 39 Glycine + 13 L-Asparagine + 22 L-Arginine + 2 L-Tryptophan + 14 L-Phenylalanine + 31 L-Lysine + 6 L-Tyrosine + 12 L-Threonine + 12 L-Leucine + 3 L-Histidine + 14 L-Valine + 13 L-Proline + 7 L-Isoleucine | cytoplasm | - | - | -
r_PAS_chr4_0231_subunit_degradation | 995 H2O + 995 ATP + PAS_chr4_0231_subunit → 995 H+ + 995 Phosphate + 43 L-Glutamine + 74 L-Glutamate + 995 ADP + 15 L-Methionine + 51 L-Serine + 53 L-Alanine + 55 L-Aspartate + 36 Glycine + 28 L-Asparagine + 38 L-Arginine + 4 L-Tryptophan + 29 L-Phenylalanine + 83 L-Lysine + 14 L-Tyrosine + 36 L-Threonine + 6 L-Cysteine + 82 L-Leucine + 15 L-Histidine + 31 L-Valine + 28 L-Proline + 46 L-Isoleucine | cytoplasm | - | - | -
r_PAS_chr4_0258_subunit_degradation | 432 H2O + 432 ATP + PAS_chr4_0258_subunit → 432 H+ + 432 Phosphate + 10 L-Glutamine + 21 L-Glutamate + 432 ADP + 7 L-Methionine + 30 L-Serine + 16 L-Alanine + 15 L-Aspartate + 12 Glycine + 17 L-Asparagine + 9 L-Arginine + 2 L-Tryptophan + 12 L-Phenylalanine + 39 L-Lysine + 7 L-Tyrosine + 22 L-Threonine + 2 L-Cysteine + 38 L-Leucine + 14 L-Histidine + 21 L-Valine + 15 L-Proline + 25 L-Isoleucine | cytoplasm | - | - | -
r_PAS_chr4_0278_subunit_degradation | 677 H2O + 677 ATP + PAS_chr4_0278_subunit → 677 H+ + 677 Phosphate + 14 L-Glutamine + 53 L-Glutamate + 677 ADP + 8 L-Methionine + 41 L-Serine + 58 L-Alanine + 40 L-Aspartate + 20 Glycine + 14 L-Asparagine + 21 L-Arginine + 2 L-Tryptophan + 9 L-Phenylalanine + 73 L-Lysine + 14 L-Tyrosine + 27 L-Threonine + 56 L-Leucine + 7 L-Histidine + 34 L-Valine + 10 L-Proline + 21 L-Isoleucine | cytoplasm | - | - | -
r_PAS_chr4_0299_subunit_degradation | 159 H2O + 159 ATP + PAS_chr4_0299_subunit → 159 H+ + 159 Phosphate + 5 L-Glutamine + 15 L-Glutamate + 159 ADP + 3 L-Methionine + 7 L-Serine + 7 L-Alanine + 14 L-Aspartate + Glycine + 8 L-Asparagine + 5 L-Arginine + 3 L-Tryptophan + 5 L-Phenylalanine + 14 L-Lysine + 2 L-Tyrosine + 11 L-Threonine + 12 L-Leucine + L-Histidine + 4 L-Valine + 3 L-Proline + 4 L-Isoleucine | cytoplasm | - | - | -
r_PAS_chr4_0423_subunit_degradation | 674 H2O + 674 ATP + PAS_chr4_0423_subunit → 674 H+ + 674 Phosphate + 21 L-Glutamine + 45 L-Glutamate + 674 ADP + 6 L-Methionine + 25 L-Serine + 34 L-Alanine + 34 L-Aspartate + 28 Glycine + 22 L-Asparagine + 37 L-Arginine + 7 L-Tryptophan + 16 L-Phenylalanine + 53 L-Lysine + 12 L-Tyrosine + 31 L-Threonine + 6 L-Cysteine + 45 L-Leucine + 13 L-Histidine + 34 L-Valine + 21 L-Proline + 30 L-Isoleucine | cytoplasm | - | - | -